YL44 (AGStecher/OMM12-Resource): D-galactose degradation IV
Organism: Akkermansia muciniphila
26 reactions and 3 genes.

1. Glycerol:NAD+ oxidoreductase, EC 1.1.1.21, 1.1.1.139
   NAD + Glycerol <-> H+ + NADH + D-Glyceraldehyde  (cytosol)
   Genes: QQR33894_1 or QQR34328_1

2. Glycerol:NADP+ oxidoreductase, EC 1.1.1.21, 1.1.1.139
   NADP + Glycerol <-> H+ + NADPH + D-Glyceraldehyde  (cytosol)
   Genes: QQR33643_1 or QQR33894_1 or QQR34328_1

3. Xylitol:NADP+ oxidoreductase, EC 1.1.1.21, 1.1.1.139
   NADP + Xylitol <-> H+ + NADPH + Xylose  (cytosol)
   Genes: QQR33894_1 or QQR34328_1

4. L-Arabitol:NAD+ 1-oxidoreductase, EC 1.1.1.21, 1.1.1.139
   NAD + L-Lyxitol <-> H+ + NADH + L-Arabinose  (cytosol)
   Genes: QQR33894_1 or QQR34328_1

5. L-Arabitol:NADP+ 1-oxidoreductase, EC 1.1.1.21, 1.1.1.139
   NADP + L-Lyxitol <-> H+ + NADPH + L-Arabinose  (cytosol)
   Genes: QQR33894_1 or QQR34328_1

6. D-Glucitol:NADP+ 1-oxidoreductase, EC 1.1.1.21, 1.1.1.139
   NADP + Sorbitol <-> H+ + D-Glucose + NADPH  (cytosol)
   Genes: QQR33894_1 or QQR34328_1

7. Propane-1,2-diol:NAD+ 1-oxidoreductase, EC 1.1.1.21, 1.1.1.139
   NADP + 1,2-Propanediol <-> H+ + NADPH + Lactaldehyde  (cytosol)
   Genes: QQR33894_1 or QQR34328_1

8. Lactaldehyde:NAD+ 1-oxidoreductase, EC 1.1.1.21, 1.1.1.139
   NAD + Lactaldehyde <-> H+ + NADH + 2-Oxopropanal  (cytosol)
   Genes: QQR33894_1 or QQR34328_1

9. (R)-Lactaldehyde:NAD+ oxidoreductase, EC 1.1.1.21, 1.1.1.139
   NAD + D-Lactaldehyde <-> H+ + NADH + 2-Oxopropanal  (cytosol)
   Genes: QQR33894_1 or QQR34328_1

10. Lactaldehyde:NAD+ 1-oxidoreductase, EC 1.1.1.21, 1.1.1.139
   NAD + L-Lactaldehyde <-> H+ + NADH + 2-Oxopropanal  (cytosol)
   Genes: QQR33894_1 or QQR34328_1

11. Alditol:NAD+ 1-oxidoreductase, EC 1.1.1.21, 1.1.1.139
   NAD + Alditol <-> H+ + NADH + Aldose  (cytosol)
   Genes: QQR33894_1 or QQR34328_1

12. Alditol:NADP+ 1-oxidoreductase, EC 1.1.1.21, 1.1.1.139
   NADP + Alditol <-> H+ + NADPH + Aldose  (cytosol)
   Genes: QQR33894_1 or QQR34328_1

13. galactitol:NAD+ 1-oxidoreductase, EC 1.1.1.21, 1.1.1.139
   H+ + NADH + Galactose <-> NAD + Dulcose  (cytosol)
   Genes: QQR33894_1 or QQR34328_1

14. galactitol:NADP+ 1-oxidoreductase, EC 1.1.1.21, 1.1.1.139
   H+ + NADPH + Galactose <-> NADP + Dulcose  (cytosol)
   Genes: QQR33894_1 or QQR34328_1

15. galactitol:NAD+ 1-oxidoreductase, EC 1.1.1.21, 1.1.1.139
   H+ + NADH + beta D-Galactose <-> NAD + Dulcose  (cytosol)
   Genes: QQR33894_1 or QQR34328_1

16. galactitol:NAD+ 1-oxidoreductase, EC 1.1.1.21, 1.1.1.139
   H+ + NADH + alpha-D-Galactose <-> NAD + Dulcose  (cytosol)
   Genes: QQR33894_1 or QQR34328_1

17. galactitol:NADP+ 1-oxidoreductase, EC 1.1.1.21, 1.1.1.139
   H+ + NADPH + beta D-Galactose <-> NADP + Dulcose  (cytosol)
   Genes: QQR33894_1 or QQR34328_1

18. galactitol:NADP+ 1-oxidoreductase, EC 1.1.1.21, 1.1.1.139
   H+ + NADPH + alpha-D-Galactose <-> NADP + Dulcose  (cytosol)
   Genes: QQR33894_1 or QQR34328_1

19. xylitol:NADP+ oxidoreductase, EC 1.1.1.21, 1.1.1.139
   NADP + Xylitol <-> H+ + NADPH + alpha-D-Xylose  (cytosol)
   Genes: QQR33894_1 or QQR34328_1

20. xylitol:NADP+ oxidoreductase, EC 1.1.1.21, 1.1.1.139
   NADP + Xylitol <-> H+ + NADPH + beta-D-Xylose  (cytosol)
   Genes: QQR33894_1 or QQR34328_1

21. L-Arabitol:NAD+ 1-oxidoreductase, EC 1.1.1.21, 1.1.1.139
   NAD + L-Lyxitol <-> H+ + NADH + beta-L-Arabinose  (cytosol)
   Genes: QQR33894_1 or QQR34328_1

22. L-Arabitol:NADP+ 1-oxidoreductase, EC 1.1.1.21, 1.1.1.139
   NADP + L-Lyxitol <-> H+ + NADPH + beta-L-Arabinose  (cytosol)
   Genes: QQR33894_1 or QQR34328_1

23. L-Arabitol:NAD+ 1-oxidoreductase, EC 1.1.1.21, 1.1.1.139
   NAD + L-Lyxitol <-> H+ + NADH + alpha-L-Arabinose  (cytosol)
   Genes: QQR33894_1 or QQR34328_1

24. L-Arabitol:NADP+ 1-oxidoreductase, EC 1.1.1.21, 1.1.1.139
   NADP + L-Lyxitol <-> H+ + NADPH + alpha-L-Arabinose  (cytosol)
   Genes: QQR33894_1 or QQR34328_1

25. Propane-1,2-diol:NAD+ 1-oxidoreductase, EC 1.1.1.21, 1.1.1.139
   NADP + (2S)-propane-1,2-diol <-> H+ + NADPH + L-Lactaldehyde  (cytosol)
   Genes: QQR33894_1 or QQR34328_1

26. Propane-1,2-diol:NAD+ 1-oxidoreductase, EC 1.1.1.21, 1.1.1.139
   NADP + (R)-1,2-Propanediol <-> H+ + NADPH + D-Lactaldehyde  (cytosol)
   Genes: QQR33894_1 or QQR34328_1

Genes: QQR33894_1, QQR34328_1, QQR33643_1